A KEGG organism pathway
Organism: Mycobacterium sp. EPa45 (Prokaryotes > Bacteria > Actinomycetota > Mycobacterium)
Genes are placed on KEGG's reference pathway by orthology. The organism may not use every step.

## Interactions and regulation (reference wiring, genes placed by orthology)
- Key: -> activation, -| inhibition, => induced expression, =| repressed expression, --- binding, -+- dissociation, ..> indirect effect, -/- lost interaction, ... state change.
- AB431_01960 [nagZ] -| AB431_16960 [blaI] (indirect effect)
- AB431_16960 [blaI] =| AB431_11465 [penP]
- AB431_11465 [penP] -| beta-Lactam antibiotics
- beta-Lactam antibiotics -| AB431_18640 [ftsI]
- beta-Lactam antibiotics -> AB431_16965 [blaR1]
- AB431_16965 [blaR1] -| AB431_16960 [blaI]

## Genes
- AB431_01960: beta-glucosidase [K01207; EC 3.2.1.52]
- AB431_16965: Zn-dependent protease with chaperone function [K02172]
- AB431_16960: transcriptional regulator [K02171]
- AB431_11465: beta-lactamase [K17836; EC 3.5.2.6]
- AB431_18640: cell division protein FtsI [K03587; EC 3.4.16.4]

This pathway is beta-Lactam resistance - Mycobacterium sp. EPa45.
KEGG pathway mye01501
Class: Human Diseases > Drug resistance: antimicrobial

## Modules complete in this genome
- beta-Lactam resistance, Bla system (M00627)
